Streptomycin biosynthesis in Coprococcus comes (metagenomic species pangenome msp_0259)
Subsystem of Gut microbiome atlas model msp_0259, a genome-scale metabolic model of Coprococcus comes (metagenomic species pangenome msp_0259). It holds 6 reactions.
The model file names no subsystems; reactions are grouped by the subsystem or pathway that their identifiers have in BiGG, VMH, KEGG or MetaCyc, so a group may be only a fragment of its pathway.

- ATP + D-Glucose => ADP + D-glucose-6-phosphate in the cytosol. ATP:D-glucose 6-phosphotransferase (EC 2.7.1.1, 2.7.1.2), no gene assigned.
- H2O + Inositol 3-phosphate => Phosphate + H+ + L-Inositol in the cytosol. 1D-myo-Inositol 3-phosphate phosphahydrolase (EC 3.1.3.25), no gene assigned.
- Glucose-1-phosphate + TTP <=> PPi + dTDPglucose in the cytosol. dTTP:alpha-D-glucose-1-phosphate thymidylyltransferase (EC 2.7.7.24, 2.7.7.33), no gene assigned.
- dTDPglucose => H2O + dTDP-4-oxo-6-deoxy-D-glucose in the cytosol. dTDPglucose 4,6-hydro-lyase (EC 4.2.1.46), no gene assigned.
- dTDP-4-oxo-6-deoxy-D-glucose <=> dTDP-4-oxo-L-rhamnose in the cytosol. dTDP-4-dehydro-6-deoxy-D-glucose 3,5-epimerase (EC 5.1.3.13), no gene assigned.
- NADPH + H+ + dTDP-4-oxo-L-rhamnose => NADP + dTDP-rhamnose in the cytosol. dTDP-6-deoxy-L-mannose:NADP+ 4-oxidoreductase (EC 1.1.1.133), no gene assigned.